Lipid Metabolism in an organism or community that the file does not name
Subsystem of SRR9274701.asm1 (Gibbons-Lab/2021_microbiome_course_data), a genome-scale metabolic model of an organism or community that the file does not name. It holds 7 reactions and 3 genes.
The model file names no subsystems; reactions are grouped by the subsystem or pathway that their identifiers have in BiGG, VMH, KEGG or MetaCyc, so a group may be only a fragment of its pathway.

reaction | equation | compartment | EC | gene rule | PMID
Transport by Glut-5 Transporter into Extracellular Space | D-Glucarate [extracellular space] <=> D-Glucarate [cytosol] | several | - | - | -
Glycerate kinase | ATP + (R)-Glycerate => 3-Phospho-D-glycerate + ADP + H+ | cytosol | - | k141_38_92 | -
Glycerophosphodiester phosphodiesterase (Glycerophosphocholine) | Sn-Glycero-3-phosphocholine + H2O => Choline + Glycerol 3-phosphate + H+ | extracellular space | - | k141_13_37 | -
Glycerophosphodiester phosphodiesterase (Glycerophosphoethanolamine) | Glycerophosphoglycerol + H2O => Glycerol 3-phosphate + Glycerol + H+ | extracellular space | - | k141_13_37 | -
Glycerophosphodiester phosphodiesterase (Glycerophosphoserine) | Glycerophosphoserine + H2O => Glycerol 3-phosphate + H+ + L-Serine | extracellular space | - | k141_13_37 | -
Glycerophosphodiester phosphodiesterase (Glycerophosphoglycerol) | Glycerophosphoglycerol [extracellular space] + H2O [cytosol] => Glycerol 3-phosphate [cytosol] + Glycerol [cytosol] + H+ [cytosol] | several | - | k141_13_37 | -
NAD diphosphatase, peroxisomal | H2O + NAD+ <=> AMP + NMN + 2 H+ | cytosol | - | k141_33_85 | -